One subsystem of 209053.3 (emmamglass/ProbioticsAndWomensHealth), a genome-scale metabolic model of Capnocytophaga sp. ChDC OS43: 5 reactions and 2 genes.
The model file names no subsystems; reactions are grouped by the subsystem or pathway that their identifiers have in BiGG, VMH, KEGG or MetaCyc, so a group may be only a fragment of its pathway.
Identifiers like thc:TCCBUS3UF1_17280 are KEGG genes, often of other species, which seem to stand in for this genome's matching genes.

1. 4-carboxymethylenebut-2-en-4-olide lactonohydrolase, EC 3.1.1.45
   trans-4-Carboxymethylenebut-2-en-4-olide + H2O <=> Maleylacetate + H+  (cytosol)
   Genes: thc:TCCBUS3UF1_17280 or rbar:AWN76_001735

2. 4-Carboxymethylenebut-2-en-4-olide lactonohydrolase, EC 3.1.1.45
   4-Carboxymethylenebut-2-en-4-olide + H2O <=> H+ + Maleylacetate  (cytosol)
   Genes: thc:TCCBUS3UF1_17280 or rbar:AWN76_001735

3. 4-carboxymethylenebut-2-en-4-olide lactonohydrolase, EC 3.1.1.45
   2,5-Dichloro-carboxymethylenebut-2-en-4-olide + H2O => 2,5-Dichloro-4-oxohex-2-enedioate + H+  (cytosol)
   Genes: thc:TCCBUS3UF1_17280 or rbar:AWN76_001735

4. 2,3,5-trichlorodienelactone lactonohydrolase, EC 3.1.1.45
   2,3,5-Trichlorodienelactone + H2O => 2,3,5-Trichloromaleylacetate + H+  (cytosol)
   Genes: thc:TCCBUS3UF1_17280 or rbar:AWN76_001735

5. Protoanemonin lactonohydrolase, EC 3.1.1.45
   Protoanemonin + H2O <=> cis-Acetylacrylate + H+  (cytosol)
   Genes: thc:TCCBUS3UF1_17280 or rbar:AWN76_001735

Genes: thc:TCCBUS3UF1_17280, rbar:AWN76_001735

Subsystem: Chlorocyclohexane and chlorobenzene degradation